# Nucleotide metabolism - Borrelia afzelii (FLI)
KEGG pathway baf01232
Organism: Borrelia afzelii (FLI) (Prokaryotes > Bacteria > Spirochaetota > Borreliella)
Derived from the reference map by orthology, which does not show that the pathway is active here.
Class: Pathway map

Pyrimidine ribonucleotide biosynthesis, UMP => UDP/UTP,CDP/CTP (module M00052, complete in this genome)
Step 1: UMP <=> UDP. ATP + UMP <=> ADP + UDP (R00158, EC 2.7.4.22). Catalysed by uridylate kinase: smbA (BAPKO_0602).
Step 2: UDP <=> UTP. ATP + UDP <=> ADP + UTP (R00156, EC 2.7.4.6). Catalysed by nucleoside-diphosphate kinase: ndk (BAPKO_0492).
Step 3: UTP => CTP. ATP + UTP + Ammonia <=> ADP + Orthophosphate + CTP (R00571, EC 6.3.4.2). Catalysed by CTP synthase: pyrG (BAPKO_0606). Alternatively: ATP + UTP + L-Glutamine + H2O <=> ADP + Orthophosphate + CTP + L-Glutamate (R00573, EC 6.3.4.2). Catalysed by CTP synthase: pyrG.
Step 4: CTP <=> CDP. ATP + CDP <=> ADP + CTP (R00570, EC 2.7.4.6). Catalysed by nucleoside-diphosphate kinase: ndk.

Guanine ribonucleotide biosynthesis, IMP => GDP,GTP (module M00050, partly present)
Step 1: IMP => Xanthosine 5'-phosphate. IMP + NAD+ + H2O <=> Xanthosine 5'-phosphate + NADH + H+ (R01130, EC 1.1.1.205). Catalysed by IMP dehydrogenase: guaB (BAPKO_5016).
Step 2: Xanthosine 5'-phosphate => GMP. ATP + Xanthosine 5'-phosphate + Ammonia <=> AMP + Diphosphate + GMP (R01230, EC 6.3.5.2). Catalysed by GMP synthase (glutamine-hydrolysing): guaA (BAPKO_5017). Alternatively: ATP + Xanthosine 5'-phosphate + L-Glutamine + H2O <=> AMP + Diphosphate + GMP + L-Glutamate (R01231, EC 6.3.5.2). Catalysed by GMP synthase (glutamine-hydrolysing): guaA.
Step 3: GMP <=> GDP. Reaction R00332. No gene is listed for this step.
Step 4: GDP <=> GTP. ATP + GDP <=> ADP + GTP (R00330, EC 2.7.4.6). Catalysed by nucleoside-diphosphate kinase: ndk.

Deoxyribonucleotide biosynthesis, ADP/GDP/CDP/UDP => dATP/dGTP/dCTP/dUTP (module M00053, partly present)
Step 1: ADP => dADP. Reaction R02017. No gene is listed for this step.
Step 2: dADP <=> dATP. ATP + dADP <=> ADP + dATP (R01137, EC 2.7.4.6). Catalysed by nucleoside-diphosphate kinase: ndk.
Step 3: New starting compound: GDP => dGDP. Reaction R02019. No gene is listed for this step.
Step 4: dGDP <=> dGTP. ATP + dGDP <=> ADP + dGTP (R01857, EC 2.7.4.6). Catalysed by nucleoside-diphosphate kinase: ndk.
Step 5: New starting compound: CDP => dCDP. Reaction R02024. No gene is listed for this step.
Step 6: dCDP <=> dCTP. ATP + dCDP <=> ADP + dCTP (R02326, EC 2.7.4.6). Catalysed by nucleoside-diphosphate kinase: ndk.
Step 7: New starting compound: UDP <=> dUDP. Reaction R02018. No gene is listed for this step.
Step 8: dUDP <=> dUTP. ATP + dUDP <=> ADP + dUTP (R02331, EC 2.7.4.6). Catalysed by nucleoside-diphosphate kinase: ndk.

Pyrimidine deoxyribonucleotide biosynthesis, UDP => dTTP (module M00938, partly present)
Step 1: UDP <=> dUDP. Reaction R02018. No gene is listed for this step.
Step 2: dUDP <=> dUTP. Reaction R02331 (ndk), as in step 8 of module M00053.
Step 3: dUTP => dUMP. Reaction R02100. No gene is listed for this step.
Step 4: dUMP => dTMP. 5,10-Methylenetetrahydrofolate + dUMP + NADPH + H+ <=> Tetrahydrofolate + dTMP + NADP+ (R06613, EC 2.1.1.148). Catalysed by thymidylate synthase (FAD): thyX (BAPKO_2074).
Step 5: dTMP => dTDP. ATP + dTMP <=> ADP + dTDP (R02094, EC 2.7.4.9). Catalysed by dTMP kinase: tmk (BAPKO_0846).
Step 6: dTDP <=> dTTP. ATP + dTDP <=> ADP + dTTP (R02093, EC 2.7.4.6). Catalysed by nucleoside-diphosphate kinase: ndk.

Adenine ribonucleotide biosynthesis, IMP => ADP,ATP (module M00049, partly present)
Step 1: IMP => N6-(1,2-Dicarboxyethyl)-AMP. Reaction R01135. No gene is listed for this step.
Step 2: N6-(1,2-Dicarboxyethyl)-AMP => AMP. Reaction R01083. No gene is listed for this step.
Step 3: AMP <=> ADP. ATP + AMP <=> 2 ADP (R00127, EC 2.7.4.3). Catalysed by adenylate kinase: adk (BAPKO_0433).
Step 4: ADP <=> ATP. ATP + NDP <=> ADP + Nucleoside triphosphate (R00331, EC 2.7.4.6). Catalysed by nucleoside-diphosphate kinase: ndk.

Further reactions
- Adenosine => Inosine. Adenosine + H2O <=> Inosine + Ammonia (R01560, EC 3.5.4.4). Catalysed by purine-nucleoside/S-methyl-5'-thioadenosine phosphorylase / adenosine deaminase: BAPKO_0496.
- Inosine <=> Hypoxanthine. Inosine + Orthophosphate <=> Hypoxanthine + alpha-D-Ribose 1-phosphate (R01863, EC 2.4.2.1). Catalysed by purine-nucleoside/S-methyl-5'-thioadenosine phosphorylase / adenosine deaminase: BAPKO_0496.
- Guanosine <=> Guanine. Guanosine + Orthophosphate <=> Guanine + alpha-D-Ribose 1-phosphate (R02147, EC 2.4.2.1). Catalysed by purine-nucleoside/S-methyl-5'-thioadenosine phosphorylase / adenosine deaminase: BAPKO_0496.
- Adenine <=> AMP. AMP + Diphosphate <=> Adenine + 5-Phospho-alpha-D-ribose 1-diphosphate (R00190, EC 2.4.2.7). Catalysed by adenine phosphoribosyltransferase: apt (BAPKO_0826).
- Adenine => Hypoxanthine. Adenine + H2O <=> Hypoxanthine + Ammonia (R01244, EC 3.5.4.2). Catalysed by adenine deaminase: BAPKO_3033.
- Uridine => UMP. ATP + Uridine <=> ADP + UMP (R00964, EC 2.7.1.48). Catalysed by uridine kinase: udk (BAPKO_0014).
- Uridine => UMP. GTP + Uridine <=> GDP + UMP (R00968, EC 2.7.1.48). Catalysed by uridine kinase: udk.
- Cytidine => CMP. ATP + Cytidine <=> ADP + CMP (R00513, EC 2.7.1.48). Catalysed by uridine kinase: udk.
- CMP <=> CDP. ATP + CMP <=> ADP + CDP (R00512, EC 2.7.4.25). Catalysed by CMP/dCMP kinase: cmk (BAPKO_0130), BAPKO_0872.
- Cytidine => CMP. GTP + Cytidine <=> GDP + CMP (R00517, EC 2.7.1.48). Catalysed by uridine kinase: udk.
- Cytidine => Uridine. Cytidine + H2O <=> Uridine + Ammonia (R01878, EC 3.5.4.5). Catalysed by cytidine deaminase: cdd (BAPKO_0656).
- dUMP => dUDP. ATP + dUMP <=> ADP + dUDP (R02098, EC 2.7.4.9). Catalysed by dTMP kinase: tmk.
- Deoxyuridine => dUMP. ATP + Deoxyuridine <=> ADP + dUMP (R02099, EC 2.7.1.21). Catalysed by thymidine kinase: tdk (BAPKO_0843).
- dCMP <=> dCDP. ATP + dCMP <=> ADP + dCDP (R01665, EC 2.7.4.25). Catalysed by CMP/dCMP kinase: cmk, BAPKO_0872.
- Deoxycytidine => Deoxyuridine. Deoxycytidine + H2O <=> Deoxyuridine + Ammonia (R02485, EC 3.5.4.5). Catalysed by cytidine deaminase: cdd.
- Thymidine => dTMP. ATP + Thymidine <=> ADP + dTMP (R01567, EC 2.7.1.21). Catalysed by thymidine kinase: tdk.
- Adenosine <=> Adenine. Adenosine + Orthophosphate <=> Adenine + alpha-D-Ribose 1-phosphate (R01561, EC 2.4.2.1). Catalysed by purine-nucleoside/S-methyl-5'-thioadenosine phosphorylase / adenosine deaminase: BAPKO_0496.
- XTP => Xanthosine 5'-phosphate. XTP + H2O <=> Xanthosine 5'-phosphate + Diphosphate (R02720, EC 3.6.1.66). Catalysed by XTP/dITP diphosphohydrolase: BAPKO_0256.
- dIDP <=> dITP. ATP + dIDP <=> ADP + dITP (R03530, EC 2.7.4.6). Catalysed by nucleoside-diphosphate kinase: ndk.
- dITP => 2'-Deoxyinosine 5'-phosphate. dITP + H2O <=> 2'-Deoxyinosine 5'-phosphate + Diphosphate (R03531, EC 3.6.1.66). Catalysed by XTP/dITP diphosphohydrolase: BAPKO_0256.
- IDP <=> ITP. ATP + IDP <=> ADP + ITP (R00722, EC 2.7.4.6). Catalysed by nucleoside-diphosphate kinase: ndk.
- dAMP <=> dADP. ATP + dAMP <=> ADP + dADP (R01547, EC 2.7.4.3). Catalysed by adenylate kinase: adk.

Modules complete in this genome
- Pyrimidine ribonucleotide biosynthesis, UMP => UDP/UTP,CDP/CTP (M00052)
